Purine metabolism in Leptospira borgpetersenii serovar Hardjo-bovis (strain JB197)
Subsystem of Path2Models BMID000000140308, a genome-scale metabolic model of Leptospira borgpetersenii serovar Hardjo-bovis (strain JB197). It holds 68 reactions and 47 genes.
The model assigns no subsystems; reactions are grouped by the KEGG pathway of their KEGG reaction, so a group may be only a fragment of its pathway. Arrows are two-way because the pipeline did not curate directions.

reaction | equation | compartment | EC | gene rule | PMID
ATP:pyruvate 2-O-phosphotransferase | pyruvate + ATP ⇌ H(+) + ADP + phosphoenolpyruvate | intracellular | 2.7.1.40 | LBJ_2288 or LBJ_4253 or LBJ_2883 | -
GTP:pyruvate 2-O-phosphotransferase | H(+) + pyruvate + GTP ⇌ H(+) + GDP(2-) + phosphoenolpyruvate | intracellular | 2.7.1.40 | LBJ_2288 or LBJ_4253 or LBJ_2883 | -
2'-Deoxyguanosine 5'-diphosphate:oxidized-thioredoxin 2'-oxidoreductase | thioredoxin + GDP(2-) ⇌ thioredoxin disulfide + H2O + dGDP | intracellular | 1.17.4.1 | LBJ_1270 | -
ATP:dGMP phosphotransferase | dGDP + ADP ⇌ ATP + dGMP(2-) | intracellular | 2.7.4.12, 2.7.4.8 | LBJ_1615 | -
2'-Deoxyguanosine 5'-monophosphate phosphohydrolase | H2O + dGMP(2-) ⇌ 2'-deoxyguanosine + phosphate | intracellular | 3.1.3.2, 3.1.3.31, 3.1.3.5, 3.1.3.6, 3.6.1.11 | LBJ_2481 | -
dGTP triphosphohydrolase | H2O + dGTP(3-) ⇌ H(+) + triphosphate(4-) + 2'-deoxyguanosine | intracellular | 3.1.5.1 | LBJ_1337 | -
ATP:deoxyguanosine 5'-phosphotransferase | H(+) + dGMP(2-) + ADP ⇌ ATP + 2'-deoxyguanosine | intracellular | 2.7.1.113, 2.7.1.74 | LBJ_2481 | -
2'-Deoxyguanosine 5'-triphosphate diphosphohydrolase | H2O + dGTP(3-) ⇌ H(+) + diphosphate(3-) + dGMP(2-) | intracellular | 3.5.4.25, 3.6.1.-, 3.6.1.19, 3.6.1.23, 3.6.1.55, 3.6.1.56 | LBJ_2875 | -
5-phosphoribosylamine:diphosphate phospho-alpha-D-ribosyltransferase (glutamate-amidating) | H2O + L-glutamine zwitterion + 5-phosphoribosyl diphosphate ⇌ diphosphate(3-) + 5-phosphonato-D-ribosylaminium(1-) + L-glutamate | intracellular | 2.4.2.14 | LBJ_0194 | -
Xanthosine-5'-phosphate:L-glutamine amido-ligase (AMP-forming) | H2O + 5'-xanthylate(2-) + ATP + L-glutamine zwitterion ⇌ 2 H(+) + diphosphate(3-) + GMP(3-) + AMP + L-glutamate | intracellular | 6.3.4.1, 6.3.5.2 | LBJ_1923 | -
5'-Phosphoribosylformylglycinamide:L-glutamine amido-ligase (ADP-forming) | H2O + ATP + L-glutamine zwitterion + N(2)-formyl-N(1)-(5-phospho-D-ribosyl)glycinamide(2-) ⇌ H(+) + 2-(Formamido)-N1-(5-prime-phosphoribosyl)acetamidine + ADP + L-glutamate + phosphate | intracellular | 6.3.5.3 | LBJ_0699 or LBJ_0700 or LBJ_2272 | -
2-(Formamido)-N1-(5-phosphoribosyl)acetamidine cyclo-ligase (ADP-forming) | H(+) + ATP + 2-(Formamido)-N1-(5-prime-phosphoribosyl)acetamidine ⇌ H(+) + 5-amino-1-(5-phosphonato-D-ribosyl)imidazol-3-ium + ADP + phosphate | intracellular | 6.3.3.1 | LBJ_2290 | -
5-amino-1-(5-phospho-D-ribosyl)imidazole:carbon-dioxide ligase (ADP-forming) | 2 H(+) + 5-carboxylatoamino-1-(5-O-phosphonato-D-ribosyl)imidazole(3-) + ADP + phosphate ⇌ ATP + 5-amino-1-(5-phosphonato-D-ribosyl)imidazol-3-ium + bicarbonate | intracellular | 6.3.4.18 | LBJ_0961 | -
Xanthosine-5'-phosphate:ammonia ligase (AMP-forming) | 2 H(+) + diphosphate(3-) + GMP(3-) + AMP ⇌ NH4(+) + 5'-xanthylate(2-) + ATP | intracellular | 6.3.4.1, 6.3.5.2 | LBJ_1923 | -
Deoxyadenosine aminohydrolase | H(+) + H2O + 2'-deoxyadenosine ⇌ NH4(+) + 2'-deoxyinosine | intracellular | 3.5.4.17, 3.5.4.4 | LBJ_0617 | -
Adenosine aminohydrolase | H(+) + H2O + adenosine ⇌ NH4(+) + inosine | intracellular | 3.5.4.4 | LBJ_0617 | -
Inosine 5'-monophosphate phosphohydrolase | inosine + phosphate ⇌ IMP(2-) + H2O | intracellular | 3.1.3.1, 3.1.3.31, 3.1.3.5 | LBJ_2481 | -
IMP:L-aspartate ligase (GDP-forming) | H(+) + IMP(2-) + L-aspartate(1-) + GTP ⇌ 2 H(+) + GDP(2-) + N(6)-(1,2-dicarboxylatoethyl)-AMP(4-) + phosphate | intracellular | 6.3.4.4 | LBJ_2686 | -
N6-(1,2-dicarboxyethyl)AMP AMP-lyase (fumarate-forming) | AMP + fumarate(2-) ⇌ N(6)-(1,2-dicarboxylatoethyl)-AMP(4-) | intracellular | 4.3.2.2 | LBJ_0845 | -
ATP:GMP phosphotransferase | H(+) + GMP(3-) + ATP ⇌ GDP(2-) + ADP | intracellular | 2.7.4.8 | LBJ_1615 | -
polyribonucleotide:phosphate guanylyltransferase | A 3'-phosphopolynucleotide + phosphate ⇌ GDP(2-) + A 3'-phosphopolynucleotide | intracellular | 2.7.7.8 | LBJ_0950 | -
polyribonucleotide:phosphate adenylyltransferase | A 3'-phosphopolynucleotide + phosphate ⇌ A 3'-phosphopolynucleotide + ADP | intracellular | 2.7.7.8 | LBJ_0950 | -
ATP:polynucleotide adenylyltransferase | ATP + A 3'-phosphopolynucleotide ⇌ diphosphate(3-) + A 3'-phosphopolynucleotide | intracellular | 2.7.7.19, 2.7.7.48, 2.7.7.6 | LBJ_2364 or LBJ_2365 or LBJ_2632 | -
GTP:RNA guanylyltransferase (DNA-directed) | A 3'-phosphopolynucleotide + GTP ⇌ diphosphate(3-) + A 3'-phosphopolynucleotide | intracellular | 2.7.7.48, 2.7.7.6 | LBJ_2364 or LBJ_2365 or LBJ_2632 | -
ATP diphosphate-lyase (cyclizing; 3',5'-cyclic-AMP-forming) | ATP ⇌ diphosphate(3-) + 3',5'-cyclic AMP(1-) | intracellular | 4.6.1.1 | LBJ_0722 or LBJ_0916 or LBJ_1060 or LBJ_1680 | -
Deoxyadenosine 5'-triphosphate:DNA deoxynucleotidyltransferase (DNA-directed) | diphosphate(3-) + DNA ⇌ dATP + DNA | intracellular | 2.7.7.7 | LBJ_0003 or LBJ_0005 or LBJ_0015 or LBJ_2564 or LBJ_2783 or LBJ_3001 | -
ATP:dADP phosphotransferase | ATP + dADP ⇌ dATP + ADP | intracellular | 2.7.4.6 | LBJ_2883 or LBJ_2288 or LBJ_4253 | -
dATP:pyruvate 2-O-phosphotransferase | pyruvate + dATP ⇌ H(+) + dADP + phosphoenolpyruvate | intracellular | 2.7.1.40 | LBJ_2288 or LBJ_4253 or LBJ_2883 | -
2'-Deoxyadenosine 5'-diphosphate:oxidized-thioredoxin 2'-oxidoreductase | thioredoxin + ADP ⇌ thioredoxin disulfide + H2O + dADP | intracellular | 1.17.4.1 | LBJ_1270 | -
ATP:dAMP phosphotransferase | dADP + ADP ⇌ ATP + dAMP | intracellular | 2.7.4.11, 2.7.4.3 | LBJ_2638 | -
2'-Deoxyadenosine 5'-monophosphate phosphohydrolase | H2O + dAMP ⇌ 2'-deoxyadenosine + phosphate | intracellular | 3.1.3.5 | LBJ_2481 | -
ATP:deoxyadenosine 5'-phosphotransferase | H(+) + dAMP + ADP ⇌ ATP + 2'-deoxyadenosine | intracellular | 2.7.1.74, 2.7.1.76 | LBJ_2481 | -
dGTP:pyruvate 2-O-phosphotransferase | pyruvate + dGTP(3-) ⇌ H(+) + dGDP + phosphoenolpyruvate | intracellular | 2.7.1.40 | LBJ_2288 or LBJ_4253 or LBJ_2883 | -
ATP:dGDP phosphotransferase | H(+) + ATP + dGDP ⇌ dGTP(3-) + ADP | intracellular | 2.7.4.6 | LBJ_2883 or LBJ_2288 or LBJ_4253 | -
Deoxyguanosine 5'-triphosphate:DNA deoxynucleotidyltransferase (DNA-directed) | diphosphate(3-) + DNA ⇌ dGTP(3-) + DNA | intracellular | 2.7.7.7 | LBJ_0003 or LBJ_0005 or LBJ_0015 or LBJ_2564 or LBJ_2783 or LBJ_3001 | -
AMP:diphosphate phospho-D-ribosyltransferase | adenine + 5-phosphoribosyl diphosphate ⇌ diphosphate(3-) + AMP | intracellular | 2.4.2.7, 2.4.2.8 | LBJ_4170 | -
IMP:diphosphate phospho-D-ribosyltransferase | hypoxanthine + 5-phosphoribosyl diphosphate ⇌ diphosphate(3-) + IMP(2-) | intracellular | 2.4.2.8 | LBJ_2933 | -
IMP:NAD+ oxidoreductase | H(+) + NADH(2-) + 5'-xanthylate(2-) ⇌ IMP(2-) + H2O + NAD(+) | intracellular | 1.1.1.205 | LBJ_1530 | -
Inosine 5'-triphosphate pyrophosphohydrolase | H2O + ITP(3-) ⇌ H(+) + diphosphate(3-) + IMP(2-) | intracellular | 3.6.1.-, 3.6.1.19, 3.6.1.8 | LBJ_2875 | -
IMP 1,2-hydrolase (decyclizing) | IMP(2-) + H2O ⇌ 5-formamido-1-(5-phospho-D-ribosyl)imidazole-4-carboxamide(2-) | intracellular | 2.1.2.3, 3.5.4.10 | LBJ_1329 | -
10-Formyltetrahydrofolate:5'-phosphoribosyl-5-amino-4-imidazolecarboxamide formyltransferase | 10-formyltetrahydrofolate(2-) + 5-amino-1-(5-phospho-D-ribosyl)imidazole-4-carboxamide(2-) ⇌ 5-formamido-1-(5-phospho-D-ribosyl)imidazole-4-carboxamide(2-) + (6S)-5,6,7,8-tetrahydrofolate | intracellular | 2.1.2.3 | LBJ_1329 or LBJ_1330 or LBJ_2952 | -
5-formaminoimidazole-4-carboxamide-1-beta-D-ribofuranosyl 5'-monophosphate synthetase | ATP + 5-amino-1-(5-phospho-D-ribosyl)imidazole-4-carboxamide(2-) + formate ⇌ 5-formamido-1-(5-phospho-D-ribosyl)imidazole-4-carboxamide(2-) + ADP + phosphate | intracellular | 6.3.4.- | LBJ_1329 | -
10-Formyltetrahydrofolate:5'-phosphoribosylglycinamide formyltransferase | H(+) + N(2)-formyl-N(1)-(5-phospho-D-ribosyl)glycinamide(2-) + (6S)-5,6,7,8-tetrahydrofolate ⇌ 10-formyltetrahydrofolate(2-) + N(1)-(5-phospho-D-ribosyl)glycinamide(1-) | intracellular | 2.1.2.2 | LBJ_1330 or LBJ_2952 or LBJ_1329 | -
5-Phospho-D-ribosylamine:glycine ligase (ADP-forming) | H(+) + N(1)-(5-phospho-D-ribosyl)glycinamide(1-) + ADP + phosphate ⇌ glycine + ATP + 5-phosphonato-D-ribosylaminium(1-) | intracellular | 6.3.4.13 | LBJ_0530 | -
5'-Inosinate phosphoribohydrolase | hypoxanthine + D-ribose 5-phosphate ⇌ IMP(2-) + H2O | intracellular | 3.2.2.12 | LBJ_2933 | -
XMP:pyrophosphate phosphoribosyltransferase | 9H-xanthine + 5-phosphoribosyl diphosphate ⇌ diphosphate(3-) + 5'-xanthylate(2-) | intracellular | 2.4.2.22, 2.4.2.8 | LBJ_2933 | -
GMP:diphosphate 5-phospho-alpha-D-ribosyltransferase | guanine + 5-phosphoribosyl diphosphate ⇌ diphosphate(3-) + GMP(3-) | intracellular | 2.4.2.22, 2.4.2.7, 2.4.2.8 | LBJ_2933 or LBJ_4170 | -
Guanosine 5'-monophosphate phosphohydrolase | guanosine + phosphate ⇌ GMP(3-) + H2O | intracellular | 3.1.3.1, 3.1.3.2, 3.1.3.25, 3.1.3.31, 3.1.3.5, 3.1.3.6, 3.6.1.11 | LBJ_2481 | -
GTP diphosphohydrolase (diphosphate-forming) | H2O + GTP ⇌ H(+) + diphosphate(3-) + GMP(3-) | intracellular | 3.5.4.25, 3.6.1.19, 3.6.1.55, 3.6.1.8, 3.6.1.9 | LBJ_2875 | -
ATP:sulfate adenylyltransferase | H(+) + ATP + sulfate ⇌ diphosphate(3-) + adenosine 5'-phosphosulfate | intracellular | 2.7.7.4 | LBJ_2840 or LBJ_2841 | -
XTP pyrophosphohydrolase | H(+) + diphosphate(3-) + 5'-xanthylate(2-) ⇌ XTP(3-) + H2O | intracellular | 3.6.1.-, 3.6.1.19 | LBJ_2875 | -
2'-Deoxyinosine-5'-triphosphate pyrophosphohydrolase | dITP + H2O ⇌ H(+) + diphosphate(3-) + dIMP | intracellular | 3.6.1.-, 3.6.1.19 | LBJ_2875 | -
GTP diphosphate-lyase (cyclizing; 3',5'-cyclic-GMP-forming) | diphosphate(3-) + 3',5'-cyclic GMP(1-) ⇌ GTP | intracellular | 4.6.1.1, 4.6.1.2 | LBJ_0722 or LBJ_0916 or LBJ_1060 or LBJ_1680 | -
1-(5'-Phosphoribosyl)-5-amino-4-imidazolecarboxamide:pyrophosphate phosphoribosyltransferase | 5-phosphoribosyl diphosphate + 5-amino-4-imidazolecarboxyamide ⇌ diphosphate(3-) + 5-amino-1-(5-phospho-D-ribosyl)imidazole-4-carboxamide(2-) | intracellular | 2.4.2.7 | LBJ_4170 | -
1-(5'-Phosphoribosyl)-5-amino-4-(N-succinocarboxamide)-imidazole AMP-lyase | (2S)-2-[5-amino-1-(5-O-phosphonato-beta-D-ribosyl)imidazole-4-carboxamido]succinate ⇌ 5-amino-1-(5-phospho-D-ribosyl)imidazole-4-carboxamide(2-) + fumarate(2-) | intracellular | 4.3.2.2 | LBJ_0845 | -
Xanthosine 5'-phosphate phosphohydrolase | H2O + 5'-xanthylate(2-) ⇌ xanthosine + phosphate | intracellular | 3.1.3.5 | LBJ_2481 | -
ATP:GDP phosphotransferase | H(+) + GTP + ADP ⇌ ATP + GDP(2-) | intracellular | 2.7.4.6, 2.7.4.8 | LBJ_2883 or LBJ_2288 or LBJ_4253 | -
ATP:D-ribose-5-phosphate diphosphotransferase | H(+) + AMP + 5-phosphoribosyl diphosphate ⇌ ATP + D-ribose 5-phosphate | intracellular | 2.7.6.1 | LBJ_2587 | -
1-(5-Phosphoribosyl)-5-amino-4-carboxyimidazole:L-aspartate ligase (ADP-forming) | H(+) + (2S)-2-[5-amino-1-(5-O-phosphonato-beta-D-ribosyl)imidazole-4-carboxamido]succinate + ADP + phosphate ⇌ ATP + L-aspartate(1-) + 5-amino-1-(5-phosphonato-D-ribosyl)imidazole-4-carboxylate | intracellular | 6.3.2.6 | LBJ_0698 | -
5-carboxyamino-1-(5-phospho-D-ribosyl)imidazole carboxymutase | 5-amino-1-(5-phosphonato-D-ribosyl)imidazole-4-carboxylate ⇌ 5-carboxylatoamino-1-(5-O-phosphonato-D-ribosyl)imidazole(3-) | intracellular | 5.4.99.18 | LBJ_0962 | -
ATP:ADP phosphatransferase | ATP + ADP ⇌ ATP + ADP | intracellular | 2.4.2.12, 2.7.4.6, 3.6.4.10 | LBJ_2883 or LBJ_2288 or LBJ_4253 | -
ATP:AMP phosphotransferase | AMP + ATP ⇌ 2 ADP | intracellular | 2.7.4.3 | LBJ_2638 | -
ATP:IDP phosphotransferase | H(+) + ATP + IDP ⇌ ITP(3-) + ADP | intracellular | 2.7.4.6 | LBJ_2883 | -
guanosine 3'-diphosphate 5'-triphosphate 5'-phosphohydrolase | 2 H(+) + guanosine 3',5'-bis(diphosphate) + phosphate ⇌ H(+) + guanosine 3'-diphosphate 5'-triphosphate + H2O | intracellular | 3.6.1.11, 3.6.1.40 | LBJ_1742 | -
ATP:GTP 3'-diphosphotransferase | H(+) + AMP + guanosine 3'-diphosphate 5'-triphosphate ⇌ ATP + GTP | intracellular | 2.7.6.5 | LBJ_0842 | -
ATP:dIDP phosphotransferase | dIDP + ATP ⇌ dITP + ADP | intracellular | 2.7.4.6 | LBJ_2883 | -
ATP:adenosine 5'-phosphotransferase | H(+) + AMP + ADP ⇌ adenosine + ATP | intracellular | 2.7.1.20, 2.7.1.74 | LBJ_2481 | -
Adenosine 5'-monophosphate phosphohydrolase | adenosine + phosphate ⇌ AMP + H2O | intracellular | 3.1.3.1, 3.1.3.2, 3.1.3.31, 3.1.3.5, 3.1.3.6, 3.6.1.11, 3.6.1.5, 3.6.1.9 | LBJ_2481 | -

Genes: LBJ_2288, LBJ_4253, LBJ_2883, LBJ_2587, LBJ_1270, LBJ_0194, LBJ_0530, LBJ_1330, LBJ_2952, LBJ_1329, LBJ_2290, LBJ_0845, LBJ_0698, LBJ_0950, LBJ_0722, LBJ_0916, LBJ_1060, LBJ_1680, LBJ_2364, LBJ_2365, LBJ_2632, LBJ_0003, LBJ_0005, LBJ_0015, LBJ_2564, LBJ_2783, LBJ_3001, LBJ_2638, LBJ_2686, LBJ_2481, LBJ_4170, LBJ_0617, LBJ_1530, LBJ_1923, LBJ_2933, LBJ_1615, LBJ_1742, LBJ_0842, LBJ_2840, LBJ_2841, LBJ_0699, LBJ_0700, LBJ_2272, LBJ_2875, LBJ_1337, LBJ_0961, LBJ_0962